One subsystem of Path2Models BMID000000141753, a genome-scale metabolic model of Rickettsia rickettsii str. Hlp#2: 10 reactions and 8 genes.
The model assigns no subsystems; reactions are grouped by the KEGG pathway of their KEGG reaction, so a group may be only a fragment of its pathway. Arrows are two-way because the pipeline did not curate directions.

reaction | equation | compartment | EC | gene rule | PMID
CDP-diacylglycerol:L-serine 3-phosphatidyltransferase | H(+) + CMP + 3-sn-phosphatidyl-L-serine <=> a CDP-diacylglycerol + L-serine | intracellular | 2.7.8.8 | RPK_01820 | -
CTP:phosphatidate cytidyltransferase | H(+) + diphosphate(3-) + a CDP-diacylglycerol <=> H(+) + a 1,2-diacylglycerol-3-phosphate + CTP(3-) | intracellular | 2.7.7.41 | RPK_03180 | -
acyl-CoA:1-acyl-sn-glycerol-3-phosphate 2-O-acyltransferase | a 1,2-diacylglycerol-3-phosphate + CoA <=> 1-acyl-sn-glycerol 3-phosphate + acyl-CoA | intracellular | 2.3.1.51 | RPK_02320 | -
CDP-diacylglycerol:sn-glycerol-3-phosphate 3-phosphatidyltransferase | H(+) + CMP + 3-(3-sn-phosphatidyl)-sn-glycerol 1-phosphate <=> a CDP-diacylglycerol + sn-glycerol 3-phosphate(2-) | intracellular | 2.7.8.5 | RPK_00435 | -
sn-Glycerol-3-phosphate:NAD+ 2-oxidoreductase | H(+) + NADH(2-) + glycerone phosphate <=> sn-glycerol 3-phosphate(2-) + NAD(+) | intracellular | 1.1.1.261, 1.1.1.8, 1.1.1.94 | RPK_03035 | -
sn-Glycerol-3-phosphate:NADP+ 2-oxidoreductase | H(+) + NADPH + glycerone phosphate <=> NADP(+) + sn-glycerol 3-phosphate(2-) | intracellular | 1.1.1.261, 1.1.1.94 | RPK_03035 | -
Phosphatidylglycerophosphate phosphohydrolase | H2O + 3-(3-sn-phosphatidyl)-sn-glycerol 1-phosphate <=> sn-glycerol 3-phosphate(2-) + phosphate | intracellular | 3.1.3.27 | RPK_06365 | -
L-1-phosphatidylethanolamine:L-serine phosphatidyltransferase | ethanolamine + 3-sn-phosphatidyl-L-serine <=> sn-glycero-3-phosphoethanolamine zwitterion + L-serine | intracellular | 2.7.8.29 | RPK_01815 | -
Phsophatidyl-L-serine carboxy-lyase | H(+) + 3-sn-phosphatidyl-L-serine <=> CO(2) + sn-glycero-3-phosphoethanolamine zwitterion | intracellular | 4.1.1.65 | RPK_01815 | -
2-Acyl-sn-glycero-3-phosphoethanolamine O-acyltransferase | 2-acyl-sn-glycero-3-phosphoethanolamine + acyl-[acyl-carrier protein] <=> sn-glycero-3-phosphoethanolamine zwitterion + holo-[acyl-carrier protein] | intracellular | 2.3.1.40 | RPK_05260 | -

Subsystem: Glycerophospholipid metabolism